Amino acids and related molecules in an organism or community that the file does not name
Subsystem of SRR9206431.asm1 (Gibbons-Lab/2021_microbiome_course_data), a genome-scale metabolic model of an organism or community that the file does not name. It holds 17 reactions and 11 genes.
The model file names no subsystems; reactions are grouped by the subsystem or pathway that their identifiers have in BiGG, VMH, KEGG or MetaCyc, so a group may be only a fragment of its pathway.

- Acetyl-CoA + H2O + 2,3,4,5-Tetrahydrodipicolinate ⇌ N Acetyl L 2 amino 6 oxopimelate + Coenzyme A in the cytosol. Tetrahydrodipicolinate acetyltransferase (EC 2.3.1.-, 2.3.1.89), no gene assigned.
- N Acetyl L 2 amino 6 oxopimelate + L-Glutamate → N6 Acetyl LL 2 6 diaminopimelate + 2-Oxoglutarate in the cytosol. Acetyl L L diaminopimelate aminotransferase, encoded by k141_106_75.
- N6 Acetyl LL 2 6 diaminopimelate + H2O ⇌ LL-2,6-Diaminoheptanedioate + Acetate in the cytosol. N6 acetyl LL 2 6 diaminoheptanedioate amidohydrolase, no gene assigned.
- L-Glutamate + 3-(Imidazol-4-yl)-2-oxopropyl phosphate ⇌ 2-Oxoglutarate + L-Histidinol phosphate in the cytosol. Histidinol phosphate transaminase (EC 2.6.1.9), encoded by k141_38_48.
- (R)-2,3-Dihydroxy-3-methylpentanoate → R 2 Oxo 3 methylpentanoate + H2O in the cytosol. Dihydroxy acid dehydratase  2 3 dihydroxy 3 methylpentanoate, encoded by k141_37_43.
- H2O + L-Isoleucine + Nicotinamide adenine dinucleotide ⇌ R 2 Oxo 3 methylpentanoate + H+ + Nicotinamide adenine dinucleotide - reduced + Ammonium in the cytosol. Isoleucine dehydrogenase (EC 1.4.1.20, 1.4.1.9), no gene assigned.
- L-Glutamine + 5-[(5-phospho-1-deoxyribulos-1-ylamino)methylideneamino]-1-(5-phosphoribosyl)imidazole-4-carboxamide → 5-Amino-1-(5-Phospho-D-ribosyl)imidazole-4-carboxamide + D-erythro-1-(Imidazol-4-yl)glycerol 3-phosphate + L-Glutamate + H+ in the cytosol. Imidazole glycerol 3 phosphate synthase (EC 2.4.2.-, 4.1.3.-), encoded by k141_30_16 or (k141_30_14 and k141_30_16).
- D-erythro-1-(Imidazol-4-yl)glycerol 3-phosphate → H2O + 3-(Imidazol-4-yl)-2-oxopropyl phosphate in the cytosol. Imidazoleglycerol phosphate dehydratase (EC 4.2.1.19), encoded by k141_38_49.
- L Methionine S oxide + Reduced thioredoxin → H2O + L-Methionine + Oxidized thioredoxin in the cytosol. L methionine S oxide reductase  trdrd (EC 1.8.4.13, 1.8.4.14), encoded by k141_105_66.
- Hydrogen peroxide + L-Methionine → H2O + L methionine R oxide in the cytosol. L methionine R oxide  H2O2, encoded by k141_105_66.
- L methionine R oxide + Reduced thioredoxin → H2O + L-Methionine + Oxidized thioredoxin in the cytosol. L methionine R oxide reductase  trdrd, encoded by k141_105_66.
- H2O + 1-(5-Phosphoribosyl)-AMP → 1-(5-Phosphoribosyl)-5-[(5-phosphoribosylamino)methylideneamino]imidazole-4-carboxamide in the cytosol. Phosphoribosyl AMP cyclohydrolase (EC 3.5.4.19), encoded by k141_30_17.
- H2O + S-Ribosyl-L-homocysteine → L-Homocysteine + D-Ribose in the cytosol. 5 deoxyribos 5 ylhomocysteinase (EC 4.4.1.21), no gene assigned.
- L-Cysteate + H+ → CO2 + Taurine in the cytosol. Sulfinoalanine decarboxylase (EC 4.1.1.15, 4.1.1.29), no gene assigned.
- Methanethiol + O-Succinyl-L-homoserine → H+ + L-Methionine + Succinate in the cytosol. O succinylhomoserine lyase  methanethiol (EC 4.2.99.9), encoded by k141_81_14.
- L-Cysteine + H2O → Hydrogen sulfide + Ammonium + Pyruvate in the cytosol. Tryptophanase  L cysteine (EC 4.4.1.1, 4.4.1.28, 4.4.1.8), encoded by k141_22_126.
- 2-keto-4-methylthiobutyrate + L-Aspartate → L-Methionine + Oxaloacetate in the cytosol. 2 keto 4 methylthiobutyrate transamination, encoded by k141_22_87.